One subsystem of AGORA2 Escherichia coli KTE3, a genome-scale metabolic model of Escherichia coli KTE3, version 2.01: 34 reactions and 87 genes.

1. S-(2-Hydroxyacyl)glutathione hydrolase
   H2O + S-(2-Hydroxyacyl)glutathione <=> 2-Hydroxy carboxylate + Reduced glutathione  (cytosol)
   Genes: WP_001305312.1

2. Lactoylglutathione Lyase, EC 4.4.1.5
   Reduced glutathione + methylglyoxal => (R)-S-lactoylglutathionate(1-)  (cytosol)
   Genes: WP_001237802.1 or WAU_RS12725

3. Hydroxyacylglutathione Hydrolase, EC 3.1.2.6
   H2O + (R)-S-lactoylglutathionate(1-) => Reduced glutathione + H+ + D-lactate  (cytosol)
   Genes: (WAU_RS19580 or WP_001052741.1) or WP_001305312.1

4. D-Lactate dehydrogenase irreversible, EC 1.1.2.4, 1.1.2.5
   2 Ferricytochrome c + D-lactate => 2 Ferrocytochrome C + 2 H+ + Pyruvate  (cytosol)
   Genes: WAU_RS10320 or WP_000097372.1 or WAU_RS13690

5. 2-aceto-2-hydroxybutanoate synthase, EC 2.2.1.6
   2-Oxobutanoate + H+ + Pyruvate => (S)-2-Aceto-2-hydroxybutanoate + CO2  (cytosol)
   Genes: WP_000168473.1 or WP_000751617.1

6. D-Lactate Dehydrogenase, EC 1.1.1.28
   D-lactate + NAD+ <=> H+ + NADH + Pyruvate  (cytosol)
   Genes: (WP_000097372.1 or WAU_RS10320 or WAU_RS13690) or (WAU_RS13690 or WP_000097372.1 or WAU_RS10320)

7. pyruvate formate lyase, EC 2.3.1.54
   CoA + Pyruvate => Acetyl-CoA + Formate  (cytosol)
   Genes: (WAU_RS00775 or WAU_RS22520 or WAU_RS04950 or WAU_RS16915) or (WAU_RS16290 or WAU_RS16910 or WAU_RS22525 or WAU_RS00770)

8. acetaldehyde dehydrogenase (acetylating), EC 1.2.1.10
   Acetaldehyde + CoA + NAD+ <=> Acetyl-CoA + H+ + NADH  (cytosol)
   Genes: WAU_RS08760 or WAU_RS14480

9. Acetyl-CoA:carbon-dioxide ligase (ADP-forming), EC 6.4.1.2
   Acetyl-CoA + Carboxybiotin-carboxyl-carrier protein => Holocarboxylase (biotin covalent bound to Lys residue of apoC) + Malonyl-CoA  (cytosol)
   Genes: WAU_RS19705 and WAU_RS09435

10. Pyruvate-flavodoxin oxidoreductase (EC 1.2.7.-), EC 1.2.7.1
   Acetyl-CoA + CO2 + Reduced ferredoxin <=> CoA + Oxidized ferredoxin + H+ + Pyruvate  (cytosol)
   Genes: WAU_RS13705

11. pyruvate oxidase, EC 1.2.2.2
   H2O + Pyruvate + Ubiquinone-8 => Acetate + CO2 + Ubiquinol-8  (cytosol)
   Genes: WAU_RS16455

12. acetate kinase, EC 2.7.2.1
   Acetate + ATP <=> Acetyl phosphate + ADP  (cytosol)
   Genes: (WAU_RS22490 or WAU_RS04945 or WAU_RS09535 or WP_000095707.1) or (WAU_RS22490 or WAU_RS04945 or WP_001298325.1)

13. acylphosphatase (2), EC 3.6.1.7
   Acetyl phosphate + H2O => Acetate + H+ + phosphate  (cytosol)
   Genes: WAU_RS16000

14. Pyrophosphate:acetate phosphotransferase
   Acetate + Diphosphate => Acetyl phosphate + phosphate  (cytosol)
   Genes: WP_000240546.1 or WAU_RS21735 or WP_000428628.1 or WAU_RS01415 or WAU_RS19020 or WP_000855406.1 or WAU_RS23820 or WAU_RS18125 or WP_000661611.1 or WP_000037984.1 or WP_000661609.1

15. phosphotransacetylase, EC 2.3.1.8
   Acetyl-CoA + phosphate <=> Acetyl phosphate + CoA  (cytosol)
   Genes: WAU_RS09530 or WP_000584522.1 or WP_000086709.1

16. pyruvate oxidase, EC 1.2.3.3
   H+ + O2 + phosphate + Pyruvate => Acetyl phosphate + CO2 + Hydrogen peroxide  (cytosol)
   Genes: WP_000815373.1

17. Formate-hydrogen lyase, EC 1.2.1.2, 1.12.1.2
   Formate + H+ => CO2 + Hydrogen  (cytosol)

18. D-lactate dehydrogenase, EC 1.1.2.4
   D-lactate + Ubiquinone-8 => Pyruvate + Ubiquinol-8  (cytosol)
   Genes: WAU_RS13690 or WAU_RS10320 or WP_000097372.1

19. L-Citramalyl-CoA hydro-lyase
   (3S)-citramalyl-CoA(5-) <=> H2O + itaconyl-CoA(5-)  (cytosol)
   Genes: WAU_RS02110

20. aldehyde dehydrogenase (aminoacetaldehyde, nad[c]), EC 1.2.1.3
   Aminoacetaldehyde + H2O + NAD+ <=> Glycine + 2 H+ + NADH  (cytosol)
   Genes: WP_000183978.1 or WP_000997839.1 or WP_000115979.1 or WP_000153502.1

21. (R)-Acetoin racemase
   (R)-Acetoin <=> (S)-Acetoin  (cytosol)
   Genes: WP_000816280.1 or WAU_RS03705

22. (S)-alpha-hydroxyglutarate dehydrogenase
   NAD+ + (S)-2-Hydroxyglutarate <=> 2-Oxoglutarate + H+ + NADH  (cytosol)
   Genes: WP_001331592.1 or WP_001332164.1

23. 2-Oxogluterate synthase, EC 1.2.4.2, 1.8.1.4, 2.3.1.61
   CO2 + NADH + Succinyl-CoA => 2-Oxoglutarate + CoA + NAD+  (cytosol)
   Genes: (WAU_RS23145 or WAU_RS17375) or WAU_RS23135 or (WAU_RS23140 or WAU_RS17370)

24. alcohol dehydrogenase (glycerol), EC 1.1.1.1
   D-Glyceraldehyde + H+ + NADH <=> Glycerol + NAD+  (cytosol)
   Genes: WAU_RS02615 or WP_000135343.1 or WAU_RS13360 or WP_001058819.1 or WAU_RS17555 or WAU_RS14480 or WP_000234743.1 or WP_000737377.1 or WAU_RS01155 or WP_000645197.1 or WAU_RS21645 or WP_001350789.1 or WAU_RS18985

25. Dihydroxyacetone phosphotransferase, EC 2.7.1.121
   glycerone + Phosphoenolpyruvate => Dihydroxyacetone phosphate + Pyruvate  (cytosol)
   Genes: WAU_RS14730 or WAU_RS14730 or WAU_RS14730 or WAU_RS14725 or WAU_RS14730 or WAU_RS14720

26. Methylglyoxal Synthase, EC 4.2.3.3
   Dihydroxyacetone phosphate => methylglyoxal + phosphate  (cytosol)
   Genes: WP_001295939.1 or WAU_RS16025

27. Lactaldehyde Dehydrogenase, EC 1.2.1.22
   H2O + (S)-lactaldehyde + NAD+ => 2 H+ + L-lactate + NADH  (cytosol)
   Genes: WAU_RS02625 or WAU_RS22460 or WAU_RS13625

28. S lactate acetaldehyde lyase formate forming
   L-lactate => Acetaldehyde + Formate  (cytosol)
   Genes: WAU_RS20720

29. L-Lactate dehydrogenase, irreversible
   2 Ferricytochrome c + L-lactate => 2 Ferrocytochrome C + 2 H+ + Pyruvate  (cytosol)
   Genes: WAU_RS02545

30. L-Lactate dehydrogenase (ubiquinone), EC 1.1.2.3
   L-lactate + Ubiquinone-8 => Pyruvate + Ubiquinol-8  (cytosol)
   Genes: WAU_RS02545

31. L-Lactate dehydrogenase (menaquinone), EC 1.1.2.3
   L-lactate + Menaquinone 8 => Menaquinol 8 + Pyruvate  (cytosol)
   Genes: WAU_RS02545

32. Lactaldehyde reductase (glycolaldehyde)
   glycolaldehyde + H+ + NADH <=> 1,2-Ethanediol + NAD+  (cytosol)
   Genes: WAU_RS07200 or WP_001363011.1

33. Malic Enzyme (NADP), EC 1.1.1.40
   L-malate + NADP+ => CO2 + NADPH + Pyruvate  (cytosol)
   Genes: WP_000342651.1 or WAU_RS08720

34. phosphoenolpyruvate carboxylase, EC 4.1.1.31
   CO2 + H2O + Phosphoenolpyruvate => H+ + Oxaloacetate + phosphate  (cytosol)
   Genes: WAU_RS00750 or WP_001005584.1

Subsystem: Pyruvate metabolism